One subsystem of filtered-Reactions.tbl (DriesClose/Validation-PaRMMoSaHN), a genome-scale metabolic model of an organism or community that the file does not name: 5 reactions and 6 genes.

1. L-Glutamine amidohydrolase, EC 3.5.1.38, 3.5.1.2
   H2O + L-Glutamine => NH3 + L-Glutamate  (cytosol)
   Genes: HFBJIN_07355 and HFBJIN_26040

2. D-Glutamine amidohydrolase, EC 3.5.1.38, 3.5.1.2
   H2O + D-Glutamine => NH3 + D-Glutamate  (cytosol)
   Genes: HFBJIN_07355 and HFBJIN_26040

3. L-Aspartate:tRNA(Asp) ligase (AMP-forming), EC 6.1.1.23
   ATP + L-Aspartate + tRNA(Asp) <=> PPi + H+ + AMP + L-Aspartyl-tRNA(Asp)  (cytosol)
   Genes: HFBJIN_08370 or HFBJIN_11055

4. L-Aspartate:tRNAAsn ligase (AMP-forming), EC 6.1.1.23
   ATP + L-Aspartate + tRNA(Asn) => PPi + H+ + AMP + Asp-tRNA(Asn)  (cytosol)
   Genes: HFBJIN_08370 or HFBJIN_11055

5. asparaginyl-tRNA synthase (glutamine-hydrolysing), EC 6.3.5.6
   2 H2O + ATP + L-Glutamine + Asp-tRNA(Asn) => Phosphate + 2 H+ + ADP + L-Glutamate + L-Asparagine + tRNA(Asn)  (cytosol)
   Genes: HFBJIN_11065 and HFBJIN_11070

Genes: HFBJIN_07355, HFBJIN_26040, HFBJIN_08370, HFBJIN_11055, HFBJIN_11065, HFBJIN_11070

Subsystem: L-asparagine biosynthesis III (tRNA-dependent)